The Consensus Genome-Scale Metabolic Model of Yeast (hongzhonglu/digital_cell_course): Glyoxylate and dicarboxylate metabolism
Organism: Saccharomyces cerevisiae S288C
7 reactions and 3 genes.

- 2 hydrogen peroxide → 2 H2O + oxygen in the cytoplasm. catalase (EC 1.11.1.6), encoded by CTT1 [YGR088W]. PMID 3536508. KEGG R00009; MetaNetX MNXR96455. KEGG ID curated (PR #220)
- formate + NAD → CO2 + NADH in the cytoplasm. formate dehydrogenase (EC 1.2.1.2), encoded by FDH1 [YOR388C]. KEGG R00519; MetaNetX MNXR99475.
- isocitrate → glyoxylate + succinate in the cytoplasm. isocitrate lyase (EC 4.1.3.1, 4.1.3.30), encoded by ICL1 [YER065C]. KEGG R00479; MetaNetX MNXR100789.
- 3-oxalomalate(3-) ⇌ glyoxylate + oxaloacetate in the cytoplasm. 3-oxalomalate glyoxylate-lyase (oxaloacetate-forming) (EC 4.1.3.13), no gene assigned. KEGG R00477; MetaNetX MNXR106549. added after the Biolog update (PR #149); rhea:22032;3-oxalomalate(3-)_C Source
- CoA + H+ + 2-hydroxyglutarate ⇌ glyoxylate + H2O + propionyl-CoA in the cytoplasm. seed:rxn00681, no gene assigned. MetaNetX MNXR134240. metabolites observed in metabolomics data (PR #156) | model.S(400,3932) curated (PR #222) | model.S(601,3932) curated (PR #222) | model.S(610,3932) curated (PR #222)
- glyoxylate + H2O + propionyl-CoA → CoA + H+ + (2R,3S)-3-methylmalate in the cytoplasm. malate/beta-methylmalate synthase (EC 2.3.3.-), no gene assigned. MetaNetX MNXR121603. metabolites observed in metabolomics data (PR #156)
- H2O + 2-phosphoglycolate → phosphate + glycolate in the cytoplasm. 2-phosphoglycolate phosphohydrolase (EC 3.1.3.18), no gene assigned. KEGG R01334; MetaNetX MNXR102543. added after the Biolog update (PR #149); rhea:14369;2-phosphoglycolate_P Source

Genes: CTT1, FDH1, ICL1